The Consensus Genome-Scale Metabolic Model of Yeast (hongzhonglu/digital_cell_course): Glutathione metabolism
Organism: Saccharomyces cerevisiae S288C
12 reactions and 20 genes.

1. hydrogen peroxide reductase (thioredoxin), EC 1.11.1.15
   H+ + hydrogen peroxide + TRX1 → 2 H2O + TRX1 disulphide  (peroxisome)
   Genes: (TRX2 and AHP1) or (TRX1 and AHP1)
   Evidence: PMID 14640681
   MetaNetX MNXR104815
   Note: MetaNetX ID curated (PR #220) | model.S(608,437) curated (PR #222)

2. thioredoxin, EC 1.11.1.15
   H+ + hydrogen peroxide + TRX1 → 2 H2O + TRX1 disulphide  (nucleus)
   Genes: (TRX2 and DOT5) or (DOT5 and TRX1)
   Evidence: PMID 12730197
   MetaNetX MNXR104815
   Note: MetaNetX ID curated (PR #220) | model.S(607,795) curated (PR #222)

3. thioredoxin reductase (NADPH), EC 1.8.1.9
   NADPH + TRX1 disulphide → NADP(+) + TRX1  (cytoplasm)
   Genes: (TRR1 and TRX2) or (TRR1 and TRX1) or TRR1
   KEGG R02016; MetaNetX MNXR104766
   Note: alternative MetaNetX ID MNXR137353 (PR #220) | model.S(601,796) curated (PR #222)

4. Cys-Gly metallodipeptidase DUG1 (EC 3.4.13.-) (Deficient in utilization of glutathione protein 1) (GSH degradosomal complex subunit DUG1)
   H2O + R-S-Cysteinylglycine ⇌ L-glycine + S-Substituted L-cysteine  (cytoplasm)
   Genes: DUG1
   KEGG R04951; MetaNetX MNXR109244
   Note: added after new annotation (PR #142)

5. L-cysteinylglycine dipeptidase, EC 3.4.13.-
   H2O + L-cysteinylglycine ⇌ L-cysteine + L-glycine  (cytoplasm)
   Genes: DUG1
   KEGG R00899; MetaNetX MNXR95828
   Note: added after new annotation (PR #142)

6. gamma-glutamylcysteine synthetase, EC 6.3.2.2
   ATP + L-cysteine + L-glutamate → ADP + H+ + L-gamma-glutamyl-L-cysteine + phosphate  (cytoplasm)
   Genes: GSH1
   KEGG R00894; MetaNetX MNXR100074

7. S-adenosylmethioninamine:cadaverine 3-aminopropyltransferase, EC 2.5.1.16
   S-adenosylmethioninamine + cadaverine → 5'-S-methyl-5'-thioadenosine + H+ + aminopropylcadaverine  (cytoplasm)
   Genes: SPE3 or SPE4
   KEGG R08359
   Note: New rxns from databases curation (PR #304)

8. g-glutamyltransferase, EC 2.3.2.2, 3.4.19.13
   glutathione + L-alanine → L-cysteinylglycine + L-gamma-glutamyl-L-alanine  (cytoplasm)
   Genes: ECM38
   MetaNetX MNXR100451

9. glutathione oxidoreductase, EC 1.8.1.7
   glutathione disulfide + H+ + NADPH → 2 glutathione + NADP(+)  (cytoplasm)
   Genes: (GRX1 and GLR1) or (GRX3 and GLR1) or (GRX2 and GLR1) or (GRX4 and GLR1)
   KEGG R00115; MetaNetX MNXR100098

10. glutathione peridoxase, EC 1.11.1.15, 1.11.1.9
   2 glutathione + hydrogen peroxide → glutathione disulfide + 2 H2O  (cytoplasm)
   Genes: URE2 or GPX2 or GRX1 or GRX2 or HYR1 or GPX1
   KEGG R00274; MetaNetX MNXR100446
   Note: rxnDirection curated (PR #227)

11. glutathione oxidoreductase, EC 1.8.1.7
   glutathione disulfide + H+ + NADPH → 2 glutathione + NADP(+)  (mitochondrion)
   Genes: GRX5 and GLR1
   Evidence: PMID 14672937
   KEGG R00115; MetaNetX MNXR100098

12. glutathione peroxidase, mitochondria
   2 glutathione + hydrogen peroxide → glutathione disulfide + 2 H2O  (mitochondrion)
   Genes: GRX5
   Evidence: PMID 12138088
   KEGG R00274; MetaNetX MNXR100446
   Note: rxnDirection curated (PR #227)

Genes: ECM38, GSH1, GRX1, GLR1, GRX3, GRX2, GRX4, GRX5, URE2, GPX2, HYR1, GPX1, TRX2, AHP1, TRX1, DOT5, TRR1, DUG1, SPE3, SPE4